Unassigned in Bifidobacterium longum longum JDM301
Subsystem of AGORA2 Bifidobacterium longum longum JDM301, a genome-scale metabolic model of Bifidobacterium longum longum JDM301, version 2.01. It holds 3 reactions and 2 genes.

1. ATP:(R)-Glycerate 3-Phosphotransferase Ec:2.7.1.31 (r0339)
   ATP + D-glycerate → 3-Phospho-D-glycerate + ADP + H+  (cytosol)
   Genes: 759350.9.peg.932

2. Isocitrate:NADP+ Oxidoreductase (Decarboxylating) Ec:1.1.1.42 (r0422)
   Isocitrate + NADP+ ⇌ oxalatosuccinate(3-) + H+ + NADPH  (cytosol)
   Genes: 759350.9.peg.1138

3. Oxalosuccinate:NADP+ Oxidoreductase (Decarboxylating) Ec:1.1.1.42 (r0082)
   oxalatosuccinate(3-) + H+ → 2-Oxoglutarate + CO2  (cytosol)
   Genes: 759350.9.peg.1138

Genes: 759350.9.peg.1138, 759350.9.peg.932